Pseudomonas putida KT2440 (brsynth/rptools): seed:De Novo Pyrimidine Synthesis/Glutamine to CarbamoylP
Organism: Pseudomonas putida KT2440
7 reactions and 8 genes.

1. R1C260C6A, EC 2.4.2.10
   diphosphate + orotidine 5'-phosphate(3-) <=> orotate + 5-phospho-alpha-D-ribose 1-diphosphate  (cytoplasm)
   Genes: PYRE_PSEPK
   Rhea 10380, 10381; KEGG R01870; MetaNetX MNXR102231

2. RB4FF37A1, EC 1.3.99.11
   H2O2 + orotate <=> (S)-dihydroorotate + O2  (cytoplasm)
   Genes: PYRD_PSEPK
   Rhea 15441, 15442; MetaNetX MNXR97426

3. R34D3BC42, EC 3.5.2.3
   H(+) + N-carbamoyl-L-aspartate(2-) <=> H2O + (S)-dihydroorotate  (cytoplasm)
   Genes: PYRC_PSEPK
   Rhea 24296, 24297; KEGG R01993; MetaNetX MNXR97428

4. RE96CC037, EC 2.4.2.9
   uracil + 5-phospho-alpha-D-ribose 1-diphosphate => diphosphate + UMP  (cytoplasm)
   Genes: UPP_PSEPK
   Rhea 13017, 13018; KEGG R00966; MetaNetX MNXR105142

5. R717C6589, EC 4.1.1.23
   H(+) + orotidine 5'-phosphate(3-) => CO2 + UMP  (cytoplasm)
   Genes: PYRF_PSEPK
   Rhea 11596, 11597; KEGG R00965; MetaNetX MNXR102190

6. R7386BAB0, EC 6.3.5.5
   H2O + 2 ATP + L-glutamine + hydrogencarbonate => 2 H(+) + carbamoyl phosphate + 2 ADP + L-glutamate + phosphate  (cytoplasm)
   Genes: CARA_PSEPK and CARB_PSEPK
   Rhea 18633, 18634; KEGG R00575; MetaNetX MNXR96485

7. R8B72B85E, EC 2.1.3.2
   carbamoyl phosphate + L-aspartate => H(+) + N-carbamoyl-L-aspartate(2-) + phosphate  (cytoplasm)
   Genes: PYRB_PSEPK
   Rhea 20013, 20014; KEGG R01397; MetaNetX MNXR96080

Genes: PYRE_PSEPK, PYRC_PSEPK, PYRF_PSEPK, CARA_PSEPK, CARB_PSEPK, PYRB_PSEPK, PYRD_PSEPK, UPP_PSEPK